Porphyrin metabolism - Blattabacterium sp. (Cryptocercus kyebangensis)
KEGG pathway blck00860
Organism: Blattabacterium sp. (Cryptocercus kyebangensis) (Prokaryotes > Bacteria > Bacteroidota > Blattabacterium)
The steps and any description are KEGG's general ones. This genome's genes are matched to them by orthology.
Class: Metabolism > Metabolism of cofactors and vitamins

Porphyrins are a group of chemical compounds with the backbone ring structure consisting of four linked pyrrole units. Metal complexes of porphyrins, as well as those of corrinoids with the one-carbon shorter ring structure, play important biological roles. They include iron-containing heme, magnesium-containing chlorophyll, nickel-containing coenzyme F430 and cobalt-containing cobamide (such as vitamin B12 coenzyme) as shown in this map.

Reactions
Uroporphyrinogen III => Precorrin 2. 2 S-Adenosyl-L-methionine + Uroporphyrinogen III <=> 2 S-Adenosyl-L-homocysteine + Precorrin 2 (R03194, EC 2.1.1.107). Catalysed by uroporphyrin-III C-methyltransferase: cobA (DM815_01375).
Precorrin 2 => Sirohydrochlorin. Precorrin 2 + NAD+ <=> Sirohydrochlorin + NADH + H+ (R03947, EC 1.3.1.76). Catalysed by precorrin-2 dehydrogenase: DM815_01390.
L-Glutamate => L-Glutamyl-tRNA(Glu). tRNA(Glu) + L-Glutamate + ATP <=> L-Glutamyl-tRNA(Glu) + Diphosphate + AMP (R05578, EC 6.1.1.17). Catalysed by glutamyl-tRNA synthetase: DM815_01655.
Porphobilinogen => Hydroxymethylbilane. 4 Porphobilinogen + H2O <=> Hydroxymethylbilane + 4 Ammonia (R00084, EC 2.5.1.61). Catalysed by hydroxymethylbilane synthase: DM815_02835.
Hydroxymethylbilane => Uroporphyrinogen III. Hydroxymethylbilane <=> Uroporphyrinogen III + H2O (R03165, EC 4.2.1.75). Catalysed by uroporphyrinogen-III synthase: DM815_01430.
